Purine synthesis in Anaerococcus lactolyticus S7 1 13
Subsystem of AGORA2 Anaerococcus lactolyticus S7 1 13, a genome-scale metabolic model of Anaerococcus lactolyticus S7 1 13, version 2.01. It holds 9 reactions and 9 genes.

1. Phosphoribosylaminoimidazolecarboxamide Formyltransferase (AICART), EC 2.1.2.3
   10-Formyltetrahydrofolate + 5-Amino-1-(5-Phospho-D-ribosyl)imidazole-4-carboxamide <-> 5-Formamido-1-(5-phospho-D-ribosyl)imidazole-4-carboxamide + 5,6,7,8-Tetrahydrofolate  (cytosol)
   Genes: HMPREF1630_RS02375 and HMPREF1630_RS02375

2. IMP Cyclohydrolase (IMPC), EC 2.1.2.3, 3.5.4.10
   Water + IMP <-> 5-Formamido-1-(5-phospho-D-ribosyl)imidazole-4-carboxamide  (cytosol)
   Genes: HMPREF1630_RS02375 and HMPREF1630_RS02375

3. Glutamine Phosphoribosyldiphosphate Amidotransferase (GLUPRT), EC 2.4.2.14
   L-glutamine + Water + 5-Phospho-alpha-D-ribose 1-diphosphate -> L-glutamate + Diphosphate + 5-Phospho-beta-D-ribosylamine  (cytosol)
   Genes: HMPREF1630_RS02360

4. phosphoribosylglycinamide synthetase (PRAGS), EC 6.3.4.13
   ATP + Glycine + 5-Phospho-beta-D-ribosylamine -> ADP + N1-(5-Phospho-D-ribosyl)glycinamide + proton + hydrogenphosphate  (cytosol)
   Genes: HMPREF1630_RS02380

5. phosphoribosylglycinamide formyltransferase, irreversible (GARFTi), EC 2.1.2.2
   10-Formyltetrahydrofolate + N1-(5-Phospho-D-ribosyl)glycinamide -> N2-Formyl-N1-(5-phospho-D-ribosyl)glycinamide + proton + 5,6,7,8-Tetrahydrofolate  (cytosol)
   Genes: HMPREF1630_RS02370

6. Phosphoribosylformylglycinamidine Synthase (PRFGS), EC 6.3.5.3
   ATP + N2-Formyl-N1-(5-phospho-D-ribosyl)glycinamide + L-glutamine + Water -> ADP + 2-(Formamido)-N1-(5-phospho-D-ribosyl)acetamidine + L-glutamate + proton + hydrogenphosphate  (cytosol)
   Genes: HMPREF1630_RS02355 and unknown gene and HMPREF1630_RS02355

7. phosphoribosylaminoimidazole synthase (PRAIS), EC 6.3.3.1
   ATP + 2-(Formamido)-N1-(5-phospho-D-ribosyl)acetamidine -> ADP + 5-amino-1-(5-phospho-D-ribosyl)imidazole + 2 proton + hydrogenphosphate  (cytosol)
   Genes: HMPREF1630_RS02365

8. Phosphoribosylaminoimidazole carboxylase (AIRC4), EC 4.1.1.21
   5-amino-1-(5-phospho-D-ribosyl)imidazole + ATP + Bicarbonate -> 5-amino-1-(5-phospho-D-ribosyl)imidazole-4-carboxylate + ADP + proton + hydrogenphosphate  (cytosol)
   Genes: HMPREF1630_RS02345 and HMPREF1630_RS02350

9. phosphoribosylaminoimidazolesuccinocarboxamide synthase (PRASCSi), EC 6.3.2.6
   5-amino-1-(5-phospho-D-ribosyl)imidazole-4-carboxylate + L-aspartate + ATP -> (S)-2-[5-Amino-1-(5-phospho-D-ribosyl)imidazole-4-carboxamido]succinate + ADP + proton + hydrogenphosphate  (cytosol)
   Genes: HMPREF1630_RS02340

Genes: HMPREF1630_RS02375, HMPREF1630_RS02345, HMPREF1630_RS02350, HMPREF1630_RS02370, HMPREF1630_RS02360, HMPREF1630_RS02380, HMPREF1630_RS02365, HMPREF1630_RS02340, HMPREF1630_RS02355